Pathway: Biosynthesis of cofactors - Flavisolibacter ginsenosidimutans
KEGG pathway fgg01240
Organism: Flavisolibacter ginsenosidimutans (Prokaryotes > Bacteria > Bacteroidota > Flavisolibacter)
Projected from a reference pathway through KEGG orthologs, so not all of it need apply to this organism.
Class: Pathway map

Heme biosynthesis, plants and bacteria, glutamate => heme (module M00121, complete in this genome)
1) L-Glutamate => L-Glutamyl-tRNA(Glu). tRNA(Glu) + L-Glutamate + ATP <=> L-Glutamyl-tRNA(Glu) + Diphosphate + AMP (R05578, EC 6.1.1.17). Catalysed by glutamyl-tRNA synthetase: FSB75_13350.
2) L-Glutamyl-tRNA(Glu) => (S)-4-Amino-5-oxopentanoate. L-Glutamyl-tRNA(Glu) + NADPH + H+ <=> (S)-4-Amino-5-oxopentanoate + tRNA(Glu) + NADP+ (R04109, EC 1.2.1.70). Catalysed by glutamyl-tRNA reductase: hemA (FSB75_18150).
3) (S)-4-Amino-5-oxopentanoate => 5-Aminolevulinate. 5-Aminolevulinate <=> (S)-4-Amino-5-oxopentanoate (R02272, EC 5.4.3.8). Catalysed by glutamate-1-semialdehyde 2,1-aminomutase: FSB75_00025, FSB75_00310, hemL (FSB75_18180), FSB75_21610.
4) 5-Aminolevulinate => Porphobilinogen. 2 5-Aminolevulinate <=> Porphobilinogen + 2 H2O (R00036, EC 4.2.1.24). Catalysed by porphobilinogen synthase: hemB (FSB75_18175).
5) Porphobilinogen => Hydroxymethylbilane. 4 Porphobilinogen + H2O <=> Hydroxymethylbilane + 4 Ammonia (R00084, EC 2.5.1.61). Catalysed by hydroxymethylbilane synthase: hemC (FSB75_18155).
6) Hydroxymethylbilane => Uroporphyrinogen III. Hydroxymethylbilane <=> Uroporphyrinogen III + H2O (R03165, EC 4.2.1.75). Catalysed by uroporphyrinogen-III synthase: FSB75_18160, FSB75_18205.
7) Uroporphyrinogen III => Coproporphyrinogen III. Uroporphyrinogen III <=> Coproporphyrinogen III + 4 CO2 (R03197, EC 4.1.1.37). Catalysed by uroporphyrinogen decarboxylase: hemE (FSB75_18165).
8) Coproporphyrinogen III => Protoporphyrinogen IX. Coproporphyrinogen III + Oxygen <=> Protoporphyrinogen IX + 2 CO2 + 2 H2O (R03220, EC 1.3.3.3). Catalysed by coproporphyrinogen III oxidase: hemF (FSB75_18170). Alternatively: Coproporphyrinogen III + 2 S-Adenosyl-L-methionine <=> Protoporphyrinogen IX + 2 CO2 + 2 L-Methionine + 2 5'-Deoxyadenosine (R06895, EC 1.3.98.3). Catalysed by oxygen-independent coproporphyrinogen III oxidase: hemN (FSB75_05770).
9) Protoporphyrinogen IX => Protoporphyrin. Protoporphyrinogen IX + 3 Acceptor <=> Protoporphyrin + 3 Reduced acceptor (R12605, EC 1.3.99.-). Catalysed by protoporphyrinogen IX oxidase: FSB75_18140.
10) Protoporphyrin => Heme. Protoporphyrin + Fe2+ <=> Heme + 2 H+ (R00310, EC 4.98.1.1). Catalysed by protoporphyrin/coproporphyrin ferrochelatase: FSB75_18145.

Menaquinone biosynthesis, futalosine pathway (module M00930, complete in this genome)
1) Chorismate => 3-[(1-Carboxyvinyl)oxy]benzoate. Chorismate <=> 3-[(1-Carboxyvinyl)oxy]benzoate + H2O (R10666, EC 4.2.1.151). Catalysed by chorismate dehydratase: FSB75_02190.
2) 3-[(1-Carboxyvinyl)oxy]benzoate => 6-Amino-6-deoxyfutalosine. S-Adenosyl-L-methionine + 3-[(1-Carboxyvinyl)oxy]benzoate + H2O <=> 6-Amino-6-deoxyfutalosine + L-Methionine + HCO3- (R10667, EC 2.5.1.120). Catalysed by aminodeoxyfutalosine synthase: mqnE (FSB75_03820).
3) 6-Amino-6-deoxyfutalosine => Futalosine. 6-Amino-6-deoxyfutalosine + H2O <=> Futalosine + Ammonia (R10695, EC 3.5.4.40). Catalysed by aminodeoxyfutalosine deaminase: FSB75_18310.
4) Futalosine => Dehypoxanthine futalosine. Futalosine + H2O <=> Dehypoxanthine futalosine + Hypoxanthine (R08587, EC 3.2.2.26). Catalysed by futalosine hydrolase: mqnB (FSB75_07940).
5) Dehypoxanthine futalosine => Cyclic dehypoxanthine futalosine. Dehypoxanthine futalosine + S-Adenosyl-L-methionine <=> Cyclic dehypoxanthine futalosine + 5'-Deoxyadenosine + L-Methionine (R08588, EC 1.21.98.1). Catalysed by cyclic dehypoxanthinyl futalosine synthase: mqnC (FSB75_16435).
6) Cyclic dehypoxanthine futalosine => 1,4-Dihydroxy-6-naphthoate. Cyclic dehypoxanthine futalosine <=> 1,4-Dihydroxy-6-naphthoate + Glycerone (R08589, EC 4.1.99.29). Catalysed by 5,8-dihydroxy-2-naphthoate synthase: FSB75_07945.

Pyrimidine ribonucleotide biosynthesis, UMP => UDP/UTP,CDP/CTP (module M00052, complete in this genome)
1) UMP <=> UDP. ATP + UMP <=> ADP + UDP (R00158, EC 2.7.4.22). Catalysed by uridylate kinase: FSB75_13905.
2) UDP <=> UTP. ATP + UDP <=> ADP + UTP (R00156, EC 2.7.4.6). Catalysed by nucleoside-diphosphate kinase: FSB75_04205.
3) UTP => CTP. ATP + UTP + Ammonia <=> ADP + Orthophosphate + CTP (R00571, EC 6.3.4.2). Catalysed by CTP synthase: FSB75_21390. Alternatively: ATP + UTP + L-Glutamine + H2O <=> ADP + Orthophosphate + CTP + L-Glutamate (R00573, EC 6.3.4.2). Catalysed by CTP synthase: FSB75_21390.
4) CTP <=> CDP. ATP + CDP <=> ADP + CTP (R00570, EC 2.7.4.6). Catalysed by nucleoside-diphosphate kinase: FSB75_04205.

NAD biosynthesis, aspartate => quinolinate => NAD (module M00115, complete in this genome)
1) L-Aspartate => Iminoaspartate. L-Aspartate + Oxygen <=> Iminoaspartate + Hydrogen peroxide (R00481, EC 1.4.3.16). Catalysed by L-aspartate oxidase: nadB (FSB75_13580).
2) Iminoaspartate => Quinolinate. Quinolinate + 2 H2O + Orthophosphate <=> Iminoaspartate + Glycerone phosphate (R04292, EC 2.5.1.72). Catalysed by quinolinate synthase: nadA (FSB75_15720).
3) Quinolinate => Nicotinate D-ribonucleotide. Nicotinate D-ribonucleotide + Diphosphate + CO2 <=> Quinolinate + 5-Phospho-alpha-D-ribose 1-diphosphate (R03348, EC 2.4.2.19). Catalysed by nicotinate-nucleotide pyrophosphorylase (carboxylating): nadC (FSB75_18270).
4) Nicotinate D-ribonucleotide => Deamino-NAD+. ATP + Nicotinate D-ribonucleotide <=> Diphosphate + Deamino-NAD+ (R03005, EC 2.7.7.18). Catalysed by nicotinate-nucleotide adenylyltransferase: FSB75_15670.
5) Deamino-NAD+ => NAD+. ATP + Deamino-NAD+ + L-Glutamine + H2O <=> AMP + Diphosphate + NAD+ + L-Glutamate (R00257, EC 6.3.5.1). Catalysed by NAD+ synthase (glutamine-hydrolysing): FSB75_16240.

Coenzyme A biosynthesis, pantothenate => CoA (module M00120, complete in this genome)
1) Pantothenate => D-4'-Phosphopantothenate. ATP + Pantothenate <=> ADP + D-4'-Phosphopantothenate (R03018, EC 2.7.1.33). Catalysed by type III pantothenate kinase: FSB75_15990.
2) D-4'-Phosphopantothenate => (R)-4'-Phosphopantothenoyl-L-cysteine. CTP + D-4'-Phosphopantothenate + L-Cysteine <=> CMP + Diphosphate + (R)-4'-Phosphopantothenoyl-L-cysteine (R04231, EC 6.3.2.5). Catalysed by phosphopantothenoylcysteine decarboxylase / phosphopantothenate---cysteine ligase: coaBC (FSB75_20480).
3) (R)-4'-Phosphopantothenoyl-L-cysteine => Pantetheine 4'-phosphate. (R)-4'-Phosphopantothenoyl-L-cysteine <=> Pantetheine 4'-phosphate + CO2 (R03269, EC 4.1.1.36). Catalysed by phosphopantothenoylcysteine decarboxylase / phosphopantothenate---cysteine ligase: coaBC.
4) Pantetheine 4'-phosphate => Dephospho-CoA. ATP + Pantetheine 4'-phosphate <=> Diphosphate + Dephospho-CoA (R03035, EC 2.7.7.3). Catalysed by pantetheine-phosphate adenylyltransferase: coaD (FSB75_01795).
5) Dephospho-CoA => CoA. ATP + Dephospho-CoA <=> ADP + CoA (R00130, EC 2.7.1.24). Catalysed by dephospho-CoA kinase: FSB75_04375.

Adenine ribonucleotide biosynthesis, IMP => ADP,ATP (module M00049, complete in this genome)
1) IMP => N6-(1,2-Dicarboxyethyl)-AMP. GTP + IMP + L-Aspartate <=> GDP + Orthophosphate + N6-(1,2-Dicarboxyethyl)-AMP (R01135, EC 6.3.4.4). Catalysed by adenylosuccinate synthase: FSB75_12155, FSB75_19980.
2) N6-(1,2-Dicarboxyethyl)-AMP => AMP. N6-(1,2-Dicarboxyethyl)-AMP <=> Fumarate + AMP (R01083, EC 4.3.2.2). Catalysed by adenylosuccinate lyase: purB (FSB75_02185).
3) AMP => ADP. ATP + AMP <=> 2 ADP (R00127, EC 2.7.4.3). Catalysed by adenylate kinase: FSB75_17245.
4) ADP => ATP. ATP + NDP <=> ADP + Nucleoside triphosphate (R00331, EC 2.7.4.6). Catalysed by nucleoside-diphosphate kinase: FSB75_04205.

Lipoic acid biosynthesis, plants and bacteria, octanoyl-ACP => dihydrolipoyl-E2/H (module M00881, complete in this genome)
1) Octanoyl-[acp] => [Lipoyl-carrier protein E2]-N6-octanoyl-L-lysine. Octanoyl-[acp] + Lipoyl-carrier protein E2 <=> [Lipoyl-carrier protein E2]-N6-octanoyl-L-lysine + Acyl-carrier protein (R12427, EC 2.3.1.181). Catalysed by lipoyl(octanoyl) transferase: lipB (FSB75_20680).
2) [Lipoyl-carrier protein E2]-N6-octanoyl-L-lysine => Enzyme N6-(dihydrolipoyl)lysine. [Lipoyl-carrier protein E2]-N6-octanoyl-L-lysine + [Fe-S] cluster scaffold protein carrying a [4Fe-4S]2+ cluster + 2 S-Adenosyl-L-methionine + 2 Reduced [2Fe-2S] ferredoxin + 8 H+ <=> Enzyme N6-(dihydrolipoyl)lysine + [Fe-S] cluster scaffold protein + 2 Hydrogen sulfide + 4 Fe2+ + 2 L-Methionine + 2 5'-Deoxyadenosine + 2 Oxidized [2Fe-2S] ferredoxin (R12423, EC 2.8.1.8). Catalysed by lipoyl synthase: lipA (FSB75_03635).
3) From the substrate of step 1: Octanoyl-[acp] => [Glycine cleavage system H]-N6-octanoyl-L-lysine. Octanoyl-[acp] + Glycine cleavage system H <=> [Glycine cleavage system H]-N6-octanoyl-L-lysine + Acyl-carrier protein (R12428, EC 2.3.1.181). Catalysed by lipoyl(octanoyl) transferase: lipB.
4) [Glycine cleavage system H]-N6-octanoyl-L-lysine => Dihydrolipoylprotein. [Glycine cleavage system H]-N6-octanoyl-L-lysine + [Fe-S] cluster scaffold protein carrying a [4Fe-4S]2+ cluster + 2 S-Adenosyl-L-methionine + 2 Reduced [2Fe-2S] ferredoxin + 8 H+ <=> Dihydrolipoylprotein + [Fe-S] cluster scaffold protein + 2 Hydrogen sulfide + 4 Fe2+ + 2 L-Methionine + 2 5'-Deoxyadenosine + 2 Oxidized [2Fe-2S] ferredoxin (R12424, EC 2.8.1.8). Catalysed by lipoyl synthase: lipA.

Riboflavin biosynthesis, plants and bacteria, GTP => riboflavin/FMN/FAD (module M00125, partly present)
1) GTP => 2,5-Diamino-6-(5-phospho-D-ribosylamino)pyrimidin-4(3H)-one. GTP + 4 H2O <=> Formate + 2,5-Diamino-6-(5-phospho-D-ribosylamino)pyrimidin-4(3H)-one + 2 Orthophosphate (R00425, EC 3.5.4.25). Catalysed by 3,4-dihydroxy 2-butanone 4-phosphate synthase / GTP cyclohydrolase II: FSB75_07460.
2) 2,5-Diamino-6-(5-phospho-D-ribosylamino)pyrimidin-4(3H)-one => 5-Amino-6-(5'-phosphoribosylamino)uracil. 2,5-Diamino-6-(5-phospho-D-ribosylamino)pyrimidin-4(3H)-one + H2O <=> 5-Amino-6-(5'-phosphoribosylamino)uracil + Ammonia (R03459, EC 3.5.4.26). Catalysed by diaminohydroxyphosphoribosylaminopyrimidine deaminase / 5-amino-6-(5-phosphoribosylamino)uracil reductase: ribD (FSB75_00880).
3) 5-Amino-6-(5'-phosphoribosylamino)uracil => 5-Amino-6-(5'-phospho-D-ribitylamino)uracil. 5-Amino-6-(5'-phospho-D-ribitylamino)uracil + NADP+ <=> 5-Amino-6-(5'-phosphoribosylamino)uracil + NADPH + H+ (R03458, EC 1.1.1.193). Catalysed by diaminohydroxyphosphoribosylaminopyrimidine deaminase / 5-amino-6-(5-phosphoribosylamino)uracil reductase: ribD.
4) 5-Amino-6-(5'-phospho-D-ribitylamino)uracil => 5-Amino-6-(1-D-ribitylamino)uracil. Reaction R07280. No gene is listed for this step.
5) New starting compound: D-Ribulose 5-phosphate => L-3,4-Dihydroxybutan-2-one 4-phosphate. D-Ribulose 5-phosphate <=> L-3,4-Dihydroxybutan-2-one 4-phosphate + Formate (R07281, EC 4.1.99.12). Catalysed by 3,4-dihydroxy 2-butanone 4-phosphate synthase / GTP cyclohydrolase II: FSB75_07460.
6) 5-Amino-6-(1-D-ribitylamino)uracil + L-3,4-Dihydroxybutan-2-one 4-phosphate => 6,7-Dimethyl-8-(D-ribityl)lumazine. 5-Amino-6-(1-D-ribitylamino)uracil + L-3,4-Dihydroxybutan-2-one 4-phosphate <=> 6,7-Dimethyl-8-(D-ribityl)lumazine + 2 H2O + Orthophosphate (R04457, EC 2.5.1.78). Catalysed by 6,7-dimethyl-8-ribityllumazine synthase: FSB75_03240.
7) 6,7-Dimethyl-8-(D-ribityl)lumazine => Riboflavin. 2 6,7-Dimethyl-8-(D-ribityl)lumazine <=> Riboflavin + 5-Amino-6-(1-D-ribitylamino)uracil (R00066, EC 2.5.1.9). Catalysed by riboflavin synthase: FSB75_21215.
8) Riboflavin => FMN. ATP + Riboflavin <=> ADP + FMN (R00549, EC 2.7.1.26). Catalysed by riboflavin kinase / FMN adenylyltransferase: FSB75_06735.
9) FMN => FAD. ATP + FMN <=> Diphosphate + FAD (R00161, EC 2.7.7.2). Catalysed by riboflavin kinase / FMN adenylyltransferase: FSB75_06735.

Tetrahydrofolate biosynthesis, mediated by ribA and trpF, GTP => THF (module M00840, partly present)
1) GTP => 2,5-Diamino-6-(5-phospho-D-ribosylamino)pyrimidin-4(3H)-one. Reaction R00425 (FSB75_07460), as in step 1 of module M00125.
2) 2,5-Diamino-6-(5-phospho-D-ribosylamino)pyrimidin-4(3H)-one => Dihydroneopterin phosphate. Reaction R11072. No gene is listed for this step.
3) Dihydroneopterin phosphate => 7,8-Dihydroneopterin. Reaction R04621. No gene is listed for this step.
4) 7,8-Dihydroneopterin => 6-(Hydroxymethyl)-7,8-dihydropterin. 7,8-Dihydroneopterin <=> Glycolaldehyde + 6-(Hydroxymethyl)-7,8-dihydropterin (R03504, EC 4.1.2.25). Catalysed by 7,8-dihydroneopterin aldolase/epimerase/oxygenase: folB (FSB75_05535).
5) 6-(Hydroxymethyl)-7,8-dihydropterin => 6-Hydroxymethyl-7,8-dihydropterin diphosphate. ATP + 6-(Hydroxymethyl)-7,8-dihydropterin <=> AMP + 6-Hydroxymethyl-7,8-dihydropterin diphosphate (R03503, EC 2.7.6.3). Catalysed by 2-amino-4-hydroxy-6-hydroxymethyldihydropteridine diphosphokinase: folK (FSB75_21160).
6) From the product of step 4: 6-(Hydroxymethyl)-7,8-dihydropterin => Dihydropteroate. 6-(Hydroxymethyl)-7,8-dihydropterin + 4-Aminobenzoate <=> Dihydropteroate + H2O (R03066, EC 2.5.1.15). Catalysed by dihydropteroate synthase: folP (FSB75_01860).
7) From the product of step 5: 6-Hydroxymethyl-7,8-dihydropterin diphosphate => Dihydropteroate. 6-Hydroxymethyl-7,8-dihydropterin diphosphate + 4-Aminobenzoate <=> Diphosphate + Dihydropteroate (R03067, EC 2.5.1.15). Catalysed by dihydropteroate synthase: folP.
8) Dihydropteroate => Dihydrofolate. ATP + Dihydropteroate + L-Glutamate <=> ADP + Orthophosphate + Dihydrofolate (R02237, EC 6.3.2.12, 6.3.2.17). Catalysed by dihydrofolate synthase / folylpolyglutamate synthase: FSB75_03980.
9) Dihydrofolate <=> Tetrahydrofolate. Tetrahydrofolate + NAD+ <=> Dihydrofolate + NADH + H+ (R00936, EC 1.5.1.3). Catalysed by dihydrofolate reductase: FSB75_09925. Alternatively: Tetrahydrofolate + NADP+ <=> Dihydrofolate + NADPH + H+ (R00939, EC 1.5.1.3). Catalysed by dihydrofolate reductase: FSB75_09925.

De novo pyrimidine biosynthesis, glutamine (+ PRPP) => UMP (module M00051, partly present)
1) L-Glutamine => Carbamoyl phosphate. 2 ATP + L-Glutamine + HCO3- + H2O <=> 2 ADP + Orthophosphate + L-Glutamate + Carbamoyl phosphate (R00575, EC 6.3.5.5). Catalysed by carbamoyl-phosphate synthase large subunit: carB (FSB75_13065); carbamoyl-phosphate synthase small subunit: carA (FSB75_08725).
2) Carbamoyl phosphate => N-Carbamoyl-L-aspartate. Carbamoyl phosphate + L-Aspartate <=> Orthophosphate + N-Carbamoyl-L-aspartate (R01397, EC 2.1.3.2). Catalysed by aspartate carbamoyltransferase catalytic subunit: FSB75_01790.
3) N-Carbamoyl-L-aspartate => (S)-Dihydroorotate. (S)-Dihydroorotate + H2O <=> N-Carbamoyl-L-aspartate (R01993, EC 3.5.2.3). Catalysed by dihydroorotase: FSB75_02670, FSB75_08110.
4) (S)-Dihydroorotate => Orotate. (S)-Dihydroorotate + Quinone <=> Orotate + Hydroquinone (R01868, EC 1.3.5.2). Catalysed by dihydroorotate dehydrogenase: FSB75_20115.
5) Orotate + 5-Phospho-alpha-D-ribose 1-diphosphate => Orotidine 5'-phosphate. Orotidine 5'-phosphate + Diphosphate <=> Orotate + 5-Phospho-alpha-D-ribose 1-diphosphate (R01870, EC 2.4.2.10). Catalysed by orotate phosphoribosyltransferase: FSB75_01805.
6) Orotidine 5'-phosphate => UMP. Orotidine 5'-phosphate <=> UMP + CO2 (R00965, EC 4.1.1.23). Catalysed by orotidine-5'-phosphate decarboxylase: pyrF (FSB75_04295).

Pimeloyl-ACP biosynthesis, BioC-BioH pathway, malonyl-ACP => pimeloyl-ACP (module M00572, partly present)
1) Malonyl-[acyl-carrier protein] => Malonyl-[acp] methyl ester. Reaction R09543. No gene is listed for this step.
2) Malonyl-[acp] methyl ester => 3-Ketoglutaryl-[acp] methyl ester. Malonyl-[acp] methyl ester + Malonyl-[acyl-carrier protein] <=> 3-Ketoglutaryl-[acp] methyl ester + CO2 + Acyl-carrier protein (R10115, EC 2.3.1.179). Catalysed by 3-oxoacyl-[acyl-carrier-protein] synthase II: fabF (FSB75_16690).
3) 3-Ketoglutaryl-[acp] methyl ester => 3-Hydroxyglutaryl-[acp] methyl ester. 3-Ketoglutaryl-[acp] methyl ester + NADPH + H+ <=> 3-Hydroxyglutaryl-[acp] methyl ester + NADP+ (R10116, EC 1.1.1.100). Catalysed by 3-oxoacyl-[acyl-carrier protein] reductase: FSB75_04305, FSB75_07815, fabG (FSB75_17820).
4) 3-Hydroxyglutaryl-[acp] methyl ester => Enoylglutaryl-[acp] methyl ester. Reaction R10117. No gene is listed for this step.
5) Enoylglutaryl-[acp] methyl ester => Glutaryl-[acp] methyl ester. Enoylglutaryl-[acp] methyl ester + NADPH + H+ <=> Glutaryl-[acp] methyl ester + NADP+ (R10118, EC 1.3.1.10). Catalysed by enoyl-[acyl-carrier protein] reductase I: FSB75_18645.
6) Glutaryl-[acp] methyl ester => 3-Ketopimeloyl-[acp] methyl ester. Glutaryl-[acp] methyl ester + Malonyl-[acyl-carrier protein] <=> 3-Ketopimeloyl-[acp] methyl ester + CO2 + Acyl-carrier protein (R10119, EC 2.3.1.179). Catalysed by 3-oxoacyl-[acyl-carrier-protein] synthase II: fabF.
7) 3-Ketopimeloyl-[acp] methyl ester => 3-Hydroxypimeloyl-[acp] methyl ester. 3-Ketopimeloyl-[acp] methyl ester + NADPH + H+ <=> 3-Hydroxypimeloyl-[acp] methyl ester + NADP+ (R10120, EC 1.1.1.100). Catalysed by 3-oxoacyl-[acyl-carrier protein] reductase: FSB75_04305, FSB75_07815, fabG.
8) 3-Hydroxypimeloyl-[acp] methyl ester => Enoylpimeloyl-[acp] methyl ester. Reaction R10121. No gene is listed for this step.
9) Enoylpimeloyl-[acp] methyl ester => Pimeloyl-[acyl-carrier protein] methyl ester. Enoylpimeloyl-[acp] methyl ester + NADPH + H+ <=> Pimeloyl-[acyl-carrier protein] methyl ester + NADP+ (R10122, EC 1.3.1.10). Catalysed by enoyl-[acyl-carrier protein] reductase I: FSB75_18645.
10) Pimeloyl-[acyl-carrier protein] methyl ester => Pimeloyl-[acyl-carrier protein]. Reaction R09725. No gene is listed for this step.

NAD biosynthesis, tryptophan => quinolinate => NAD (module M00912, partly present)
1) L-Tryptophan => L-Formylkynurenine. L-Tryptophan + Oxygen <=> L-Formylkynurenine (R00678, EC 1.13.11.11). Catalysed by tryptophan 2,3-dioxygenase: FSB75_17180.
2) L-Formylkynurenine => L-Kynurenine. Reaction R01959. No gene is listed for this step.
3) L-Kynurenine => 3-Hydroxy-L-kynurenine. Reaction R01960. No gene is listed for this step.
4) 3-Hydroxy-L-kynurenine => 3-Hydroxyanthranilate. 3-Hydroxy-L-kynurenine + H2O <=> 3-Hydroxyanthranilate + L-Alanine (R02668, EC 3.7.1.3). Catalysed by kynureninase: kynU (FSB75_04300).
5) 3-Hydroxyanthranilate => 2-Amino-3-carboxymuconate semialdehyde. Reaction R02665. No gene is listed for this step.
6) 2-Amino-3-carboxymuconate semialdehyde => Quinolinate. Quinolinate + H2O <=> 2-Amino-3-carboxymuconate semialdehyde (R04293). Non-enzymatic.
7) Quinolinate => Nicotinate D-ribonucleotide. Reaction R03348 (nadC), as in step 3 of module M00115.
8) Nicotinate D-ribonucleotide => Deamino-NAD+. Reaction R03005 (FSB75_15670), as in step 4 of module M00115.
9) Deamino-NAD+ => NAD+. Reaction R00257 (FSB75_16240), as in step 5 of module M00115.

Ascorbate biosynthesis, animals, glucose-1P => ascorbate (module M00129, partly present)
1) D-Glucose 1-phosphate => UDP-glucose. UTP + D-Glucose 1-phosphate <=> Diphosphate + UDP-glucose (R00289, EC 2.7.7.9). Catalysed by UTP--glucose-1-phosphate uridylyltransferase: FSB75_05760.
2) UDP-glucose => UDP-glucuronate. UDP-glucose + H2O + 2 NAD+ <=> UDP-glucuronate + 2 NADH + 2 H+ (R00286, EC 1.1.1.22). Catalysed by UDPglucose 6-dehydrogenase: FSB75_06800.
3) UDP-glucuronate => beta-D-Glucuronoside. Reaction R01383. No gene is listed for this step.
4) beta-D-Glucuronoside => D-Glucuronate. H2O + beta-D-Glucuronoside <=> D-Glucuronate + Alcohol (R01478, EC 3.2.1.31). Catalysed by beta-glucuronidase: FSB75_09840.
5) D-Glucuronate => L-Gulonate. Reaction R01481. No gene is listed for this step.
6) L-Gulonate => L-Gulono-1,4-lactone. L-Gulono-1,4-lactone + H2O <=> L-Gulonate (R02933, EC 3.1.1.17). Catalysed by gluconolactonase: FSB75_09330.
7) L-Gulono-1,4-lactone => Ascorbate. Reaction R03184 then R00647 or R10053. No gene is listed for this step.

Pantothenate biosynthesis, valine/L-aspartate => pantothenate (module M00119, partly present)
1) L-Valine <=> 3-Methyl-2-oxobutanoic acid. L-Valine + 2-Oxoglutarate <=> 3-Methyl-2-oxobutanoic acid + L-Glutamate (R01214, EC 2.6.1.42). Catalysed by branched-chain amino acid aminotransferase: FSB75_07950, FSB75_08415, FSB75_08880, FSB75_14695.
2) 3-Methyl-2-oxobutanoic acid => 2-Dehydropantoate. 5,10-Methylenetetrahydrofolate + 3-Methyl-2-oxobutanoic acid + H2O <=> Tetrahydrofolate + 2-Dehydropantoate (R01226, EC 2.1.2.11). Catalysed by 3-methyl-2-oxobutanoate hydroxymethyltransferase: panB (FSB75_03105).
3) 2-Dehydropantoate => (R)-Pantoate. Reaction R02472. No gene is listed for this step.
4) New starting compound: L-Aspartate => beta-Alanine. L-Aspartate <=> beta-Alanine + CO2 (R00489, EC 4.1.1.11). Catalysed by aspartate 1-decarboxylase: FSB75_03305.
5) (R)-Pantoate + beta-Alanine => Pantothenate. ATP + (R)-Pantoate + beta-Alanine <=> AMP + Diphosphate + Pantothenate (R02473, EC 6.3.2.1). Catalysed by pantoate--beta-alanine ligase: FSB75_03310.

Coenzyme M biosynthesis (module M00358, partly present)
1) Phosphoenolpyruvate => (2R)-O-Phospho-3-sulfolactate. (2R)-O-Phospho-3-sulfolactate <=> Sulfite + Phosphoenolpyruvate (R07476, EC 4.4.1.19). Catalysed by phosphosulfolactate synthase: FSB75_08920, FSB75_11205.
2) (2R)-O-Phospho-3-sulfolactate => (2R)-3-Sulfolactate. (2R)-O-Phospho-3-sulfolactate + H2O <=> (2R)-3-Sulfolactate + Orthophosphate (R05789, EC 3.1.3.71). Catalysed by 2-phosphosulfolactate phosphatase: FSB75_16355.
3) (2R)-3-Sulfolactate => 3-Sulfopyruvate. (2R)-3-Sulfolactate + NAD+ <=> 3-Sulfopyruvate + NADH + H+ (R07136, EC 1.1.1.337). Catalysed by L-2-hydroxycarboxylate dehydrogenase (NAD+): FSB75_01485.
4) 3-Sulfopyruvate => Sulfoacetaldehyde. Reaction R05774. No gene is listed for this step.
5) Sulfoacetaldehyde => Coenzyme M. Reaction R09153. No gene is listed for this step.

C1-unit interconversion, prokaryotes (module M00140, partly present)
1) Tetrahydrofolate => 5,10-Methylenetetrahydrofolate. 5,10-Methylenetetrahydrofolate + Glycine + H2O <=> Tetrahydrofolate + L-Serine (R00945, EC 2.1.2.1). Catalysed by glycine hydroxymethyltransferase: FSB75_11035.
2) 5,10-Methylenetetrahydrofolate <=> 5,10-Methenyltetrahydrofolate. 5,10-Methylenetetrahydrofolate + NADP+ <=> 5,10-Methenyltetrahydrofolate + NADPH (R01220, EC 1.5.1.5). Catalysed by methylenetetrahydrofolate dehydrogenase (NADP+) / methenyltetrahydrofolate cyclohydrolase: FSB75_13525.
3) 5,10-Methenyltetrahydrofolate <=> 10-Formyltetrahydrofolate. 5,10-Methenyltetrahydrofolate + H2O <=> 10-Formyltetrahydrofolate + H+ (R01655, EC 3.5.4.9). Catalysed by methylenetetrahydrofolate dehydrogenase (NADP+) / methenyltetrahydrofolate cyclohydrolase: FSB75_13525.
4) 10-Formyltetrahydrofolate => Tetrahydrofolate. Reaction R00943. No gene is listed for this step.

Further reactions
* Uroporphyrinogen III => Precorrin 2. 2 S-Adenosyl-L-methionine + Uroporphyrinogen III <=> 2 S-Adenosyl-L-homocysteine + Precorrin 2 (R03194, EC 2.1.1.107). Catalysed by uroporphyrin-III C-methyltransferase: cobA (FSB75_08305).
* Thiamin monophosphate => Thiamin diphosphate. ATP + Thiamin monophosphate <=> ADP + Thiamin diphosphate (R00617, EC 2.7.4.16). Catalysed by thiamine-monophosphate kinase: thiL (FSB75_15800).
* Demethylmenaquinol => Menaquinol. Demethylmenaquinol + S-Adenosyl-L-methionine <=> Menaquinol + S-Adenosyl-L-homocysteine (R09736, EC 2.1.1.163). Catalysed by demethylmenaquinone methyltransferase / 2-methoxy-6-polyprenyl-1,4-benzoquinol methylase: ubiE (FSB75_08100).
* 4-Hydroxybenzoate + all-trans-Polyprenyl diphosphate => 4-Hydroxy-3-polyprenylbenzoate. all-trans-Polyprenyl diphosphate + 4-Hydroxybenzoate <=> 4-Hydroxy-3-polyprenylbenzoate + Diphosphate (R05000, EC 2.5.1.39). Catalysed by 4-hydroxybenzoate polyprenyltransferase: FSB75_20660.
* 4-Hydroxy-3-polyprenylbenzoate => 2-Polyprenylphenol. 2-Polyprenylphenol + CO2 <=> 4-Hydroxy-3-polyprenylbenzoate (R04985, EC 4.1.1.98). Catalysed by 4-hydroxy-3-polyprenylbenzoate decarboxylase: FSB75_04220; flavin prenyltransferase: FSB75_06155.
* 2-Methoxy-6-all-trans-polyprenyl-1,4-benzoquinol => 5-Methoxy-2-methyl-3-(all-trans-polyprenyl)benzene-1,4-diol. S-Adenosyl-L-methionine + 2-Methoxy-6-all-trans-polyprenyl-1,4-benzoquinol <=> S-Adenosyl-L-homocysteine + 5-Methoxy-2-methyl-3-(all-trans-polyprenyl)benzene-1,4-diol (R09737, EC 2.1.1.201). Catalysed by demethylmenaquinone methyltransferase / 2-methoxy-6-polyprenyl-1,4-benzoquinol methylase: ubiE.
* Cob(II)yrinate a,c diamide => Adenosyl cobyrinate a,c diamide. 2 ATP + 2 Cob(II)yrinate a,c diamide + [Reduced NADPH---hemoprotein reductase] <=> 2 Triphosphate + 2 Adenosyl cobyrinate a,c diamide + [Oxidized NADPH---hemoprotein reductase] (R12184, EC 2.5.1.17). Catalysed by cob(I)alamin adenosyltransferase: FSB75_11060.
* Coproporphyrin III => Fe-coproporphyrin III. Fe-coproporphyrin III + 2 H+ <=> Coproporphyrin III + Fe2+ (R11329, EC 4.99.1.9). Catalysed by protoporphyrin/coproporphyrin ferrochelatase: FSB75_18145.
* D-Fructose 6-phosphate => D-Mannose 6-phosphate. D-Mannose 6-phosphate <=> D-Fructose 6-phosphate (R00772, EC 5.3.1.8). Catalysed by mannose-6-phosphate isomerase: manA (FSB75_07580).
* 2-Oxo-3-hydroxy-4-phosphobutanoate <=> O-Phospho-4-hydroxy-L-threonine. O-Phospho-4-hydroxy-L-threonine + 2-Oxoglutarate <=> 2-Oxo-3-hydroxy-4-phosphobutanoate + L-Glutamate (R05085, EC 2.6.1.52). Catalysed by phosphoserine aminotransferase: serC (FSB75_15420).
* 3-Amino-2-oxopropyl phosphate => Pyridoxine phosphate. 3-Amino-2-oxopropyl phosphate + 1-Deoxy-D-xylulose 5-phosphate <=> Pyridoxine phosphate + Orthophosphate + 2 H2O (R05838, EC 2.6.99.2). Catalysed by pyridoxine 5-phosphate synthase: FSB75_20315.
* Pyridoxine phosphate => Pyridoxal phosphate. Pyridoxine phosphate + Oxygen <=> Hydrogen peroxide + Pyridoxal phosphate (R00278, EC 1.4.3.5). Catalysed by pyridoxamine 5'-phosphate oxidase: pdxH (FSB75_16885).
* GTP => (8S)-3',8-Cyclo-7,8-dihydroguanosine 5'-triphosphate. GTP + S-Adenosyl-L-methionine + Reduced acceptor <=> (8S)-3',8-Cyclo-7,8-dihydroguanosine 5'-triphosphate + 5'-Deoxyadenosine + L-Methionine + Acceptor (R09394, EC 4.1.99.22). Catalysed by GTP 3',8-cyclase: moaA (FSB75_09490).
* Precursor Z => Molybdopterin. Precursor Z + 2 Thiocarboxy-[sulfur-carrier protein] <=> Molybdopterin + 2 Sulfur-carrier protein (R09395, EC 2.8.1.12). Catalysed by molybdopterin synthase catalytic subunit: FSB75_20140.
* Adenylated molybdopterin => Molybdoenzyme molybdenum cofactor. Adenylated molybdopterin + Molybdate <=> Molybdoenzyme molybdenum cofactor + AMP + H2O (R09735, EC 2.10.1.1). Catalysed by molybdopterin molybdotransferase: FSB75_20160.
* 3-Aminopropanal => beta-Alanine. 3-Aminopropanal + NAD+ + H2O <=> beta-Alanine + NADH + H+ (R00904, EC 1.2.1.3). Catalysed by aldehyde dehydrogenase (NAD+): FSB75_15310.
* 12,18-Didecarboxysiroheme <=> Fe-coproporphyrin III (R12001). Catalysed by Fe-coproporphyrin III synthase: FSB75_12395.
* Chorismate => 4-Amino-4-deoxychorismate. Chorismate + L-Glutamine <=> 4-Amino-4-deoxychorismate + L-Glutamate (R01716, EC 2.6.1.85). Catalysed by para-aminobenzoate synthetase component I: FSB75_19990.
* Heme => Heme O. Heme + H2O + trans,trans-Farnesyl diphosphate <=> Heme O + Diphosphate (R07411, EC 2.5.1.141). Catalysed by heme o synthase: cyoE (FSB75_16180).
* Heme O => Heme A. Heme O + H2O + 2 Acceptor <=> Heme A + 2 Reduced acceptor (R07412, EC 1.17.99.9). Catalysed by heme a synthase: FSB75_15560.
* GTP => 7,8-Dihydroneopterin 3'-triphosphate. GTP + H2O <=> 7,8-Dihydroneopterin 3'-triphosphate + Formate (R00424, EC 3.5.4.16). Catalysed by GTP cyclohydrolase IA: folE (FSB75_00680), folE (FSB75_07930).
* 7,8-Dihydroneopterin 3'-triphosphate => 6-Pyruvoyltetrahydropterin. 7,8-Dihydroneopterin 3'-triphosphate <=> 6-Pyruvoyltetrahydropterin + Triphosphate (R04286, EC 4.2.3.12). Catalysed by 6-pyruvoyltetrahydropterin/6-carboxytetrahydropterin synthase: FSB75_07935, queD (FSB75_10825).
* NAD+ => NADP+. ATP + NAD+ <=> ADP + NADP+ (R00104, EC 2.7.1.23). Catalysed by NAD+ kinase: FSB75_14100.
* Dihydrofolate <=> Folate. Dihydrofolate + NAD+ <=> Folate + NADH + H+ (R02235, EC 1.5.1.3). Catalysed by dihydrofolate reductase: FSB75_09925.
* Folate => Tetrahydrofolate. Tetrahydrofolate + 2 NAD+ <=> Folate + 2 NADH + 2 H+ (R00937, EC 1.5.1.3). Catalysed by dihydrofolate reductase: FSB75_09925.
* Tetrahydrofolate <=> THF-L-glutamate. ATP + Tetrahydrofolate + L-Glutamate <=> ADP + Orthophosphate + THF-L-glutamate (R00942, EC 6.3.2.17). Catalysed by dihydrofolate synthase / folylpolyglutamate synthase: FSB75_03980.
* Folate => Tetrahydrofolate. Tetrahydrofolate + 2 NADP+ <=> Folate + 2 NADPH + 2 H+ (R00940, EC 1.5.1.3). Catalysed by dihydrofolate reductase: FSB75_09925.
* Dihydrofolate <=> Folate. Dihydrofolate + NADP+ <=> Folate + NADPH + H+ (R02236, EC 1.5.1.3). Catalysed by dihydrofolate reductase: FSB75_09925.
* UDP-glucuronate <=> UDP-D-galacturonate (R01385, EC 5.1.3.6). Catalysed by UDP-glucuronate 4-epimerase: FSB75_11375.
* Enzyme N6-(dihydrolipoyl)lysine <=> Enzyme N6-(lipoyl)lysine. Enzyme N6-(dihydrolipoyl)lysine + NAD+ <=> Enzyme N6-(lipoyl)lysine + NADH + H+ (R07618, EC 1.8.1.4). Catalysed by dihydrolipoyl dehydrogenase: lpdA (FSB75_04645).
* L-Methionine => S-Adenosyl-L-methionine. Orthophosphate + Diphosphate + S-Adenosyl-L-methionine <=> ATP + L-Methionine + H2O (R00177, EC 2.5.1.6). Catalysed by S-adenosylmethionine synthetase: FSB75_03325.
* Nicotinate => Nicotinate D-ribonucleotide. Nicotinate D-ribonucleotide + Diphosphate + ADP + Orthophosphate <=> Nicotinate + 5-Phospho-alpha-D-ribose 1-diphosphate + ATP + H2O + H+ (R01724, EC 6.3.4.21). Catalysed by nicotinate phosphoribosyltransferase: pncB (FSB75_12945).
* Cob(I)alamin => Cobamide coenzyme. ATP + Cob(I)alamin <=> Triphosphate + Cobamide coenzyme (R01492, EC 2.5.1.17). Catalysed by cob(I)alamin adenosyltransferase: FSB75_11060.
* 3-(4-Hydroxyphenyl)pyruvate => Homogentisate. 3-(4-Hydroxyphenyl)pyruvate + Oxygen <=> Homogentisate + CO2 (R02521, EC 1.13.11.27). Catalysed by 4-hydroxyphenylpyruvate dioxygenase: hppD (FSB75_01140).
* L-Cysteine => [Enzyme]-S-sulfanylcysteine. [Enzyme]-cysteine + L-Cysteine <=> [Enzyme]-S-sulfanylcysteine + L-Alanine (R07460, EC 2.8.1.7). Catalysed by cysteine desulfurase: FSB75_05410, FSB75_11880.
* 7,8-Dihydrobiopterin => Tetrahydrobiopterin. Tetrahydrobiopterin + NADP+ <=> 7,8-Dihydrobiopterin + NADPH + H+ (R11765, EC 1.5.1.3). Catalysed by dihydrofolate reductase: FSB75_09925.
* THF-polyglutamate <=> THF-polyglutamate. ATP + THF-polyglutamate(n) + L-Glutamate <=> ADP + Orthophosphate + THF-polyglutamate(n+1) (R04241, EC 6.3.2.17). Catalysed by dihydrofolate synthase / folylpolyglutamate synthase: FSB75_03980.

Modules complete in this genome
* Adenine ribonucleotide biosynthesis, IMP => ADP,ATP (M00049)
* Pyrimidine ribonucleotide biosynthesis, UMP => UDP/UTP,CDP/CTP (M00052)
* NAD biosynthesis, aspartate => quinolinate => NAD (M00115)
* Coenzyme A biosynthesis, pantothenate => CoA (M00120)
* Heme biosynthesis, plants and bacteria, glutamate => heme (M00121)
* Lipoic acid biosynthesis, plants and bacteria, octanoyl-ACP => dihydrolipoyl-E2/H (M00881)
* Menaquinone biosynthesis, futalosine pathway (M00930)
